AGORA2 Enterococcus faecium E0269: Drug metabolism
Organism: Enterococcus faecium E0269
4 reactions and 2 genes.

reaction | equation | compartment | EC | gene rule | PMID
CAP_NR: Chloramphenicol Microbiota nitroreduction | Chloramphenicol + proton + Nicotinamide adenine dinucleotide phosphate - reduced <=> Water + Nicotinamide adenine dinucleotide phosphate + Nitrosochloramphenicol | cytosol | - | 1138883.3.2393.peg | -
CZP_NR: Clonazepam Microbiota nitroreduction | Clonazepam + 3 proton + 3 Nicotinamide adenine dinucleotide phosphate - reduced <=> 7-Aminoclonazepam + 2 Water + 3 Nicotinamide adenine dinucleotide phosphate | cytosol | - | 1138883.3.2393.peg | -
DFDCYTDD: Cytidine Deaminase (Gemcitabine) | Gemcitabine + Water + proton => 2,2-Difluorodeoxyuridine + Ammonium | cytosol | - | 1138883.3.1236.peg | -
NZP_NR: Nitrazepam Microbiota nitroreduction | 3 proton + 3 Nicotinamide adenine dinucleotide phosphate - reduced + Nitrazepam, Benzalin, Neozepam <=> 7-Amino Nitrozepam + 2 Water + 3 Nicotinamide adenine dinucleotide phosphate | cytosol | - | 1138883.3.2393.peg | -

Genes: 1138883.3.2393.peg, 1138883.3.1236.peg